# Biosynthesis of secondary metabolites - Methylobacterium organophilum (part 3 of 3)
KEGG pathway mog01110
Organism: Methylobacterium organophilum (Prokaryotes > Bacteria > Alphaproteobacteria > Methylobacterium)
Projected from a reference pathway through KEGG orthologs, so not all of it need apply to this organism.

## Further reactions
  2-Polyprenyl-6-methoxy-1,4-benzoquinone <=> 2-Polyprenyl-3-methyl-6-methoxy-1,4-benzoquinone. 2-Polyprenyl-6-methoxy-1,4-benzoquinone + S-Adenosyl-L-methionine <=> 2-Polyprenyl-3-methyl-6-methoxy-1,4-benzoquinone + S-Adenosyl-L-homocysteine (R08774). Catalysed by demethylmenaquinone methyltransferase / 2-methoxy-6-polyprenyl-1,4-benzoquinol methylase: ubiE.
  D-Fructose 1,6-bisphosphate <=> Glycerone phosphate + D-Glyceraldehyde 3-phosphate (R01068, EC 4.1.2.13). Catalysed by fructose-bisphosphate aldolase, class II: fba (MMB17_23700).
  D-Glyceraldehyde 3-phosphate <=> Glycerone phosphate (R01015, EC 5.3.1.1). Catalysed by triosephosphate isomerase (TIM): tpiA (MMB17_15765).
  D-Glyceraldehyde 3-phosphate <=> 3-Phospho-D-glyceroyl phosphate. D-Glyceraldehyde 3-phosphate + Orthophosphate + NAD+ <=> 3-Phospho-D-glyceroyl phosphate + NADH + H+ (R01061, EC 1.2.1.12). Catalysed by glyceraldehyde 3-phosphate dehydrogenase (phosphorylating): gap (MMB17_23715).
  D-Glyceraldehyde 3-phosphate + D-Fructose 6-phosphate <=> D-Erythrose 4-phosphate + D-Xylulose 5-phosphate. D-Fructose 6-phosphate + D-Glyceraldehyde 3-phosphate <=> D-Erythrose 4-phosphate + D-Xylulose 5-phosphate (R01067, EC 2.2.1.1). Catalysed by transketolase: tkt (MMB17_15450).
  D-Glyceraldehyde 3-phosphate + Sedoheptulose 7-phosphate <=> D-Xylulose 5-phosphate + D-Ribose 5-phosphate. Sedoheptulose 7-phosphate + D-Glyceraldehyde 3-phosphate <=> D-Ribose 5-phosphate + D-Xylulose 5-phosphate (R01641, EC 2.2.1.1). Catalysed by transketolase: tkt.
  D-Ribose 5-phosphate <=> 5-Phospho-alpha-D-ribose 1-diphosphate. ATP + D-Ribose 5-phosphate <=> AMP + 5-Phospho-alpha-D-ribose 1-diphosphate (R01049, EC 2.7.6.1). Catalysed by ribose-phosphate pyrophosphokinase: MMB17_22785.
  D-Ribose 5-phosphate <=> D-Ribulose 5-phosphate (R01056, EC 5.3.1.6). Catalysed by ribose 5-phosphate isomerase A: rpiA (MMB17_01810).
  D-Glyceraldehyde 3-phosphate + Sedoheptulose 7-phosphate <=> D-Erythrose 4-phosphate + D-Fructose 6-phosphate. Sedoheptulose 7-phosphate + D-Glyceraldehyde 3-phosphate <=> D-Erythrose 4-phosphate + D-Fructose 6-phosphate (R08575, EC 2.2.1.2). Catalysed by transaldolase / glucose-6-phosphate isomerase: MMB17_15445.
  D-Fructose 6-phosphate <=> D-Fructose 1,6-bisphosphate. D-Fructose 1,6-bisphosphate + H2O <=> D-Fructose 6-phosphate + Orthophosphate (R00762, EC 3.1.3.11). Catalysed by fructose-1,6-bisphosphatase I: MMB17_00175; fructose-1,6-bisphosphatase II / sedoheptulose-1,7-bisphosphatase: glpX (MMB17_17760).
  2-Oxoadipate <=> Glutaryl-CoA. 2-Oxoadipate + CoA + NAD+ <=> Glutaryl-CoA + CO2 + NADH + H+ (R01933, EC 1.2.1.-). Catalysed by dihydrolipoyl dehydrogenase: MMB17_00260, lpdA; 2-oxoglutarate dehydrogenase E2 component (dihydrolipoamide succinyltransferase): odhB.
  Glutaryl-CoA <=> Crotonoyl-CoA. Glutaryl-CoA + Electron-transferring flavoprotein <=> Crotonoyl-CoA + Reduced electron-transferring flavoprotein + CO2 (R02488, EC 1.3.8.6). Catalysed by glutaryl-CoA dehydrogenase: MMB17_14985.
  Indole <=> L-Tryptophan. L-Serine + Indole <=> L-Tryptophan + H2O (R00674, EC 4.2.1.20). Catalysed by tryptophan synthase alpha chain: trpA; tryptophan synthase beta chain: trpB.
  L-Arginine <=> Urea + L-Ornithine. L-Arginine + H2O <=> L-Ornithine + Urea (R00551, EC 3.5.3.1). Catalysed by arginase: rocF (MMB17_06660).
  Urea <=> Urea-1-carboxylate. ATP + Urea + HCO3- <=> ADP + Orthophosphate + Urea-1-carboxylate (R00774, EC 6.3.4.6). Catalysed by urea/guanidine carboxylase: uca (MMB17_17440).
  Urea-1-carboxylate <=> CO2. Urea-1-carboxylate + H2O <=> 2 CO2 + 2 Ammonia (R00005, EC 3.5.1.54). Catalysed by allophanate hydrolase: atzF (MMB17_11525).
  Propanoyl-CoA <=> (S)-Methylmalonyl-CoA. ATP + Propanoyl-CoA + HCO3- <=> ADP + Orthophosphate + (S)-Methylmalonyl-CoA (R01859, EC 6.4.1.3). Catalysed by propionyl-CoA carboxylase alpha subunit: MMB17_13525; propionyl-CoA carboxylase beta subunit: MMB17_24115.
  Prephenate <=> 3-(4-Hydroxyphenyl)pyruvate. Prephenate + NAD+ <=> 3-(4-Hydroxyphenyl)pyruvate + CO2 + NADH + H+ (R01728, EC 1.3.1.12). Catalysed by cyclohexadieny/prephenate dehydrogenase: MMB17_02400.
  Isocitrate <=> Oxalosuccinate. Isocitrate + NADP+ <=> Oxalosuccinate + NADPH + H+ (R01899, EC 1.1.1.42). Catalysed by isocitrate dehydrogenase: MMB17_24570.
  Oxalosuccinate <=> 2-Oxoglutarate. Oxalosuccinate <=> 2-Oxoglutarate + CO2 (R00268, EC 1.1.1.42). Catalysed by isocitrate dehydrogenase: MMB17_24570.
  (S)-Malate <=> Oxaloacetate. (S)-Malate + Quinone <=> Oxaloacetate + Hydroquinone (R00361, EC 1.1.5.4). Catalysed by malate dehydrogenase (quinone): mqo (MMB17_06350).
  (S)-Malate <=> Fumarate. (S)-Malate <=> Fumarate + H2O (R01082, EC 4.2.1.2). Catalysed by fumarate hydratase, class II: fumC (MMB17_23425).
  D-Glucose 1-phosphate <=> alpha-D-Glucose 6-phosphate (R00959, EC 5.4.2.2). Catalysed by phosphoglucomutase: MMB17_12195; phosphomannomutase / phosphoglucomutase: MMB17_06840.
  alpha-D-Glucose 6-phosphate <=> beta-D-Glucose 6-phosphate (R02739, EC 5.3.1.9). Catalysed by transaldolase / glucose-6-phosphate isomerase: MMB17_15445.
  beta-D-Glucose 6-phosphate <=> D-Glucono-1,5-lactone 6-phosphate. beta-D-Glucose 6-phosphate + NADP+ <=> D-Glucono-1,5-lactone 6-phosphate + NADPH + H+ (R02736, EC 1.1.1.363, 1.1.1.49). Catalysed by glucose-6-phosphate 1-dehydrogenase: zwf (MMB17_10595), zwf (MMB17_23180).
  D-Glucono-1,5-lactone 6-phosphate <=> 6-Phospho-D-gluconate. D-Glucono-1,5-lactone 6-phosphate + H2O <=> 6-Phospho-D-gluconate (R02035, EC 3.1.1.31). Catalysed by 6-phosphogluconolactonase: pgl (MMB17_15435).
  6-Phospho-D-gluconate <=> D-Ribulose 5-phosphate. 6-Phospho-D-gluconate + NADP+ <=> D-Ribulose 5-phosphate + CO2 + NADPH + H+ (R01528, EC 1.1.1.44). Catalysed by 6-phosphogluconate dehydrogenase: gnd (MMB17_15440).
  6-Phospho-D-gluconate <=> D-Ribulose 5-phosphate. 6-Phospho-D-gluconate + NAD+ <=> D-Ribulose 5-phosphate + CO2 + NADH + H+ (R10221, EC 1.1.1.343). Catalysed by 6-phosphogluconate dehydrogenase: gnd.
  beta-D-Glucose 6-phosphate <=> D-Glucono-1,5-lactone 6-phosphate. beta-D-Glucose 6-phosphate + NAD+ <=> D-Glucono-1,5-lactone 6-phosphate + NADH + H+ (R10907, EC 1.1.1.363). Catalysed by glucose-6-phosphate 1-dehydrogenase: zwf.
  alpha-D-Glucose 6-phosphate <=> beta-D-Fructose 6-phosphate (R02740, EC 5.3.1.9). Catalysed by transaldolase / glucose-6-phosphate isomerase: MMB17_15445.
  alpha-D-Glucose 6-phosphate <=> D-Fructose 6-phosphate (R13199, EC 5.3.1.9). Catalysed by transaldolase / glucose-6-phosphate isomerase: MMB17_15445.
  D-Glucose 1-phosphate <=> D-Glucose 6-phosphate (R08639, EC 5.4.2.2). Catalysed by phosphoglucomutase: MMB17_12195; phosphomannomutase / phosphoglucomutase: MMB17_06840.
  D-Glucose 6-phosphate <=> D-Glucose. ATP + D-Glucose <=> ADP + D-Glucose 6-phosphate (R00299, EC 2.7.1.2). Catalysed by glucokinase: MMB17_14180, MMB17_17675.
  D-Glucono-1,5-lactone <=> D-Gluconic acid. D-Glucono-1,5-lactone + H2O <=> D-Gluconic acid (R01519, EC 3.1.1.17). Catalysed by gluconolactonase: MMB17_01895.
  D-Gluconic acid <=> 6-Phospho-D-gluconate. ATP + D-Gluconic acid <=> ADP + 6-Phospho-D-gluconate (R01737, EC 2.7.1.12). Catalysed by gluconokinase: MMB17_24500.
  D-Glucose 6-phosphate <=> D-Fructose 6-phosphate (R00771, EC 5.3.1.9). Catalysed by transaldolase / glucose-6-phosphate isomerase: MMB17_15445.
  D-Glucose 6-phosphate <=> 1D-myo-Inositol 3-phosphate (R07324, EC 5.5.1.4). Catalysed by myo-inositol-1-phosphate synthase: MMB17_00035, MMB17_14750.
  1D-myo-Inositol 3-phosphate <=> myo-Inositol. 1D-myo-Inositol 3-phosphate + H2O <=> myo-Inositol + Orthophosphate (R01187, EC 3.1.3.25). Catalysed by myo-inositol-1(or 4)-monophosphatase: MMB17_00475, MMB17_12405.
  Starch <=> D-Glucose 1-phosphate. Starch + Orthophosphate <=> Amylose + D-Glucose 1-phosphate (R02111, EC 2.4.1.1). Catalysed by glycogen phosphorylase: MMB17_15840; 4-alpha-glucanotransferase: MMB17_07740.
  Starch <=> Maltose + Dextrin. Starch <=> Dextrin + Maltose (R02112, EC 3.2.1.1). Catalysed by maltose alpha-D-glucosyltransferase / alpha-amylase: treS (MMB17_07750), MMB17_09085.
  Maltodextrin <=> Maltose. Maltodextrin + H2O <=> Maltose (R11262, EC 3.2.1.1). Catalysed by maltose alpha-D-glucosyltransferase / alpha-amylase: treS, MMB17_09085.
  1-Hydroxy-1,2-dihydrolycopene <=> 3,4-Dihydroanhydrorhodovibrin. 1-Hydroxy-1,2-dihydrolycopene + S-Adenosyl-L-methionine <=> 3,4-Dihydroanhydrorhodovibrin + S-Adenosyl-L-homocysteine (R07527, EC 2.1.1.210). Catalysed by demethylspheroidene O-methyltransferase: MMB17_23895.
  3,4-Dihydroanhydrorhodovibrin <=> 3',4'-Dihydrorhodovibrin. 3,4-Dihydroanhydrorhodovibrin + H2O <=> 3',4'-Dihydrorhodovibrin (R07528, EC 4.2.1.131). Catalysed by carotenoid 1,2-hydratase: MMB17_23910.
  3',4'-Dihydrorhodovibrin <=> 3,4,3',4'-Tetrahydrospirilloxanthin. 3',4'-Dihydrorhodovibrin + S-Adenosyl-L-methionine <=> 3,4,3',4'-Tetrahydrospirilloxanthin + S-Adenosyl-L-homocysteine (R07529, EC 2.1.1.210). Catalysed by demethylspheroidene O-methyltransferase: MMB17_23895.
  L-Homoserine <=> O-Succinyl-L-homoserine. Succinyl-CoA + L-Homoserine <=> CoA + O-Succinyl-L-homoserine (R01777, EC 2.3.1.46). Catalysed by homoserine O-acetyltransferase/O-succinyltransferase: MMB17_02390, MMB17_03730; homoserine O-succinyltransferase/O-acetyltransferase: MMB17_12310.
  O-Succinyl-L-homoserine <=> Succinate + L-Cystathionine. O-Succinyl-L-homoserine + L-Cysteine <=> L-Cystathionine + Succinate (R03260, EC 2.5.1.48). Catalysed by cystathionine gamma-synthase: MMB17_05490.
  Succinate <=> Succinyl-CoA. ATP + Succinate + CoA <=> ADP + Orthophosphate + Succinyl-CoA (R00405, EC 6.2.1.5). Catalysed by succinyl-CoA synthetase alpha subunit: sucD (MMB17_20305); succinyl-CoA synthetase beta subunit: sucC (MMB17_20310).
  Succinate <=> Fumarate. Quinone + Succinate <=> Hydroquinone + Fumarate (R02164, EC 1.3.5.1). Catalysed by succinate dehydrogenase flavoprotein subunit: sdhA (MMB17_19940); succinate dehydrogenase iron-sulfur subunit: MMB17_19935; succinate dehydrogenase cytochrome b subunit: sdhC (MMB17_19950); succinate dehydrogenase membrane anchor subunit: sdhD (MMB17_19945).
  L-Threonine <=> Glycine. L-Threonine <=> Glycine + Acetaldehyde (R00751, EC 4.1.2.48). Catalysed by threonine aldolase: MMB17_02855, MMB17_04870.
  L-Threonine <=> 2-Oxobutanoate. L-Threonine <=> 2-Oxobutanoate + Ammonia (R00996, EC 4.3.1.19). Catalysed by threonine dehydratase: ilvA.
  Chlorobactene <=> Hydroxychlorobactene. Chlorobactene + H2O <=> Hydroxychlorobactene (R07543, EC 4.2.1.131). Catalysed by carotenoid 1,2-hydratase: MMB17_23910.
  beta-Citronellol <=> (R)-(+)-Citronellal. beta-Citronellol + NAD+ <=> (R)-(+)-Citronellal + NADH + H+ (R10125, EC 1.1.1.-). Catalysed by citronellol/citronellal dehydrogenase: MMB17_15275.
  Penicillin <=> Penicilloic acid. Penicillin + H2O <=> Penicilloic acid (R06363, EC 3.5.2.6). Catalysed by beta-lactamase class A: bla (MMB17_02040).
  Fe-coproporphyrin III <=> Coproporphyrin III. Fe-coproporphyrin III + 2 H+ <=> Coproporphyrin III + Fe2+ (R11329, EC 4.99.1.9). Catalysed by protoporphyrin/coproporphyrin ferrochelatase: hemH.
  Aminofructose 6-phosphate <=> Iminoerythrose 4-phosphate. Aminofructose 6-phosphate + D-Ribose 5-phosphate <=> Iminoerythrose 4-phosphate + Sedoheptulose 7-phosphate (R06590, EC 2.2.1.1). Catalysed by transketolase: tkt.
  4,4'-Diaponeurosporene <=> 4,4'-Diaponeurosporenic acid. 4,4'-Diaponeurosporene + 3 Reduced acceptor + 3 Oxygen <=> 4,4'-Diaponeurosporenic acid + 3 Acceptor + 4 H2O (R07654). Catalysed by diapolycopene oxygenase: crtI (MMB17_18215).
  4,4'-Diapolycopene <=> 4,4'-Diapolycopenedial. 4,4'-Diapolycopene + 4 Reduced acceptor + 4 Oxygen <=> 4,4'-Diapolycopenedial + 4 Acceptor + 6 H2O (R09671, EC 1.14.99.44). Catalysed by diapolycopene oxygenase: crtI.
  AMP <=> ADP. ATP + AMP <=> 2 ADP (R00127, EC 2.7.4.3). Catalysed by adenylate kinase: MMB17_16255.
  IMP <=> 1-(5'-Phosphoribosyl)-5-formamido-4-imidazolecarboxamide. IMP + H2O <=> 1-(5'-Phosphoribosyl)-5-formamido-4-imidazolecarboxamide (R01127, EC 3.5.4.10). Catalysed by phosphoribosylaminoimidazolecarboxamide formyltransferase / IMP cyclohydrolase: purH (MMB17_03405).
  IMP <=> Xanthosine 5'-phosphate. IMP + NAD+ + H2O <=> Xanthosine 5'-phosphate + NADH + H+ (R01130, EC 1.1.1.205). Catalysed by IMP dehydrogenase: guaB (MMB17_02305).
  Xanthosine 5'-phosphate <=> Xanthine. Xanthosine 5'-phosphate + Diphosphate <=> Xanthine + 5-Phospho-alpha-D-ribose 1-diphosphate (R02142, EC 2.4.2.8). Catalysed by hypoxanthine phosphoribosyltransferase: hpt (MMB17_06325).
  Xanthosine 5'-phosphate <=> Xanthosine. Xanthosine 5'-phosphate + H2O <=> Xanthosine + Orthophosphate (R02719, EC 3.1.3.5). Catalysed by 5'-nucleotidase: MMB17_24020; 5'/3'-nucleotidase: surE (MMB17_18200).
  Xanthosine <=> Xanthine. Xanthosine + Orthophosphate <=> Xanthine + alpha-D-Ribose 1-phosphate (R02297, EC 2.4.2.1). Catalysed by purine-nucleoside phosphorylase: MMB17_16935.
  L-Asparagine <=> L-Aspartate. L-Asparagine + H2O <=> L-Aspartate + Ammonia (R00485, EC 3.5.1.1). Catalysed by L-asparaginase: MMB17_12175.
  Sulfate <=> Adenylyl sulfate. ATP + Sulfate <=> Diphosphate + Adenylyl sulfate (R00529, EC 2.7.7.4). Catalysed by sulfate adenylyltransferase subunit 1: cysN (MMB17_07975); sulfate adenylyltransferase subunit 2: cysD (MMB17_07980).
  L-Asparagine <=> L-Aspartate. ATP + L-Aspartate + L-Glutamine + H2O <=> AMP + Diphosphate + L-Asparagine + L-Glutamate (R00578, EC 6.3.5.4). Catalysed by asparagine synthase (glutamine-hydrolysing): MMB17_11965.
  N-Acetylornithine <=> L-Ornithine. N-Acetylornithine + H2O <=> Acetate + L-Ornithine (R00669, EC 3.5.1.16). Catalysed by acetylornithine deacetylase: argE (MMB17_23740).
  5-Phosphoribosylamine <=> 5-Phospho-alpha-D-ribose 1-diphosphate. 5-Phosphoribosylamine + Diphosphate + L-Glutamate <=> L-Glutamine + 5-Phospho-alpha-D-ribose 1-diphosphate + H2O (R01072, EC 2.4.2.14). Catalysed by amidophosphoribosyltransferase: purF (MMB17_10415).
  L-Leucine <=> 4-Methyl-2-oxopentanoate. L-Leucine + 2-Oxoglutarate <=> 4-Methyl-2-oxopentanoate + L-Glutamate (R01090, EC 2.6.1.42). Catalysed by branched-chain amino acid aminotransferase: MMB17_12325, MMB17_15875.
  Butanoyl-CoA <=> Crotonoyl-CoA. Butanoyl-CoA + FAD <=> FADH2 + Crotonoyl-CoA (R01175, EC 1.3.8.7). Catalysed by acyl-CoA dehydrogenase: MMB17_02585, MMB17_12390.
  alpha-D-Glucose <=> beta-D-Glucose (R01602, EC 5.1.3.3). Catalysed by aldose 1-epimerase: MMB17_00560.
  beta-D-Glucose <=> beta-D-Glucose 6-phosphate. ATP + beta-D-Glucose <=> ADP + beta-D-Glucose 6-phosphate (R01600, EC 2.7.1.2). Catalysed by glucokinase: MMB17_14180, MMB17_17675.
  Apo-[acyl-carrier protein] <=> Acyl-carrier protein. CoA + Apo-[acyl-carrier protein] <=> Adenosine 3',5'-bisphosphate + Acyl-carrier protein (R01625, EC 2.7.8.7). Catalysed by holo-[acyl-carrier protein] synthase: acpS (MMB17_10475).
  alpha-D-Glucose <=> alpha-D-Glucose 6-phosphate. ATP + alpha-D-Glucose <=> ADP + alpha-D-Glucose 6-phosphate (R01786, EC 2.7.1.2). Catalysed by glucokinase: MMB17_14180, MMB17_17675.
  (S)-3-Hydroxybutanoyl-CoA <=> Acetoacetyl-CoA. (S)-3-Hydroxybutanoyl-CoA + NAD+ <=> Acetoacetyl-CoA + NADH + H+ (R01975, EC 1.1.1.35). Catalysed by 3-hydroxyacyl-CoA dehydrogenase / enoyl-CoA hydratase / 3-hydroxybutyryl-CoA epimerase: MMB17_11660.
  N-Acetylornithine <=> N-Acetyl-L-glutamate 5-semialdehyde. N-Acetylornithine + 2-Oxoglutarate <=> N-Acetyl-L-glutamate 5-semialdehyde + L-Glutamate (R02283, EC 2.6.1.11). Catalysed by acetylornithine/N-succinyldiaminopimelate aminotransferase: MMB17_00285.
  Prunasin <=> Mandelonitrile. Prunasin + H2O <=> Mandelonitrile + D-Glucose (R02558, EC 3.2.1.21). Catalysed by beta-glucosidase: MMB17_02425.
  Prunasin <=> Amygdalin. Prunasin + D-Glucose <=> Amygdalin + H2O (R02985, EC 3.2.1.21). Catalysed by beta-glucosidase: MMB17_02425.
  (S)-3-Hydroxybutanoyl-CoA <=> Crotonoyl-CoA. (S)-3-Hydroxybutanoyl-CoA <=> Crotonoyl-CoA + H2O (R03026, EC 4.2.1.17). Catalysed by 3-hydroxyacyl-CoA dehydrogenase / enoyl-CoA hydratase / 3-hydroxybutyryl-CoA epimerase: MMB17_11660.
  (S)-2-Methylbutanoyl-CoA <=> 2-Methylbut-2-enoyl-CoA. (S)-2-Methylbutanoyl-CoA + Acceptor <=> 2-Methylbut-2-enoyl-CoA + Reduced acceptor (R03172, EC 1.3.8.7). Catalysed by acyl-CoA dehydrogenase: MMB17_02585, MMB17_12390.
  (S,S)-Butane-2,3-diol <=> (S)-Acetoin. (S,S)-Butane-2,3-diol + NAD+ <=> (S)-Acetoin + NADH + H+ (R03707, EC 1.1.1.76). Catalysed by meso-butanediol dehydrogenase / (S,S)-butanediol dehydrogenase / diacetyl reductase: MMB17_18770.
  5-Phosphoribosylamine <=> 5'-Phosphoribosylglycinamide. ATP + 5-Phosphoribosylamine + Glycine <=> ADP + Orthophosphate + 5'-Phosphoribosylglycinamide (R04144, EC 6.3.4.13). Catalysed by phosphoribosylamine---glycine ligase: purD (MMB17_01950).
  5'-Phosphoribosylglycinamide <=> 5'-Phosphoribosyl-N-formylglycinamide. 10-Formyltetrahydrofolate + 5'-Phosphoribosylglycinamide <=> Tetrahydrofolate + 5'-Phosphoribosyl-N-formylglycinamide (R04325, EC 2.1.2.2). Catalysed by phosphoribosylglycinamide formyltransferase 1: purN (MMB17_20980).
  5'-Phosphoribosyl-N-formylglycinamide <=> 2-(Formamido)-N1-(5'-phosphoribosyl)acetamidine. ATP + 5'-Phosphoribosyl-N-formylglycinamide + L-Glutamine + H2O <=> ADP + Orthophosphate + 2-(Formamido)-N1-(5'-phosphoribosyl)acetamidine + L-Glutamate (R04463, EC 6.3.5.3). Catalysed by phosphoribosylformylglycinamidine synthase subunit PurS: purS (MMB17_12420); phosphoribosylformylglycinamidine synthase subunit PurQ / glutaminase: purQ; phosphoribosylformylglycinamidine synthase subunit PurL: purL (MMB17_08855).
  2-(Formamido)-N1-(5'-phosphoribosyl)acetamidine <=> Aminoimidazole ribotide. ATP + 2-(Formamido)-N1-(5'-phosphoribosyl)acetamidine <=> ADP + Orthophosphate + Aminoimidazole ribotide (R04208, EC 6.3.3.1). Catalysed by phosphoribosylformylglycinamidine cyclo-ligase: purM (MMB17_20975).
  Aminoimidazole ribotide <=> 5-Carboxyamino-1-(5-phospho-D-ribosyl)imidazole. ATP + Aminoimidazole ribotide + HCO3- <=> ADP + Orthophosphate + 5-Carboxyamino-1-(5-phospho-D-ribosyl)imidazole (R07404, EC 6.3.4.18). Catalysed by 5-(carboxyamino)imidazole ribonucleotide synthase: MMB17_02875.
  5-Carboxyamino-1-(5-phospho-D-ribosyl)imidazole <=> 1-(5-Phospho-D-ribosyl)-5-amino-4-imidazolecarboxylate (R07405, EC 5.4.99.18). Catalysed by 5-(carboxyamino)imidazole ribonucleotide mutase: purE (MMB17_02880).
  1-(5-Phospho-D-ribosyl)-5-amino-4-imidazolecarboxylate <=> 1-(5'-Phosphoribosyl)-5-amino-4-(N-succinocarboxamide)-imidazole. ATP + 1-(5-Phospho-D-ribosyl)-5-amino-4-imidazolecarboxylate + L-Aspartate <=> ADP + Orthophosphate + 1-(5'-Phosphoribosyl)-5-amino-4-(N-succinocarboxamide)-imidazole (R04591, EC 6.3.2.6). Catalysed by phosphoribosylaminoimidazole-succinocarboxamide synthase: MMB17_12475, MMB17_18820.
  1-(5'-Phosphoribosyl)-5-amino-4-(N-succinocarboxamide)-imidazole <=> 1-(5'-Phosphoribosyl)-5-amino-4-imidazolecarboxamide. 1-(5'-Phosphoribosyl)-5-amino-4-(N-succinocarboxamide)-imidazole <=> Fumarate + 1-(5'-Phosphoribosyl)-5-amino-4-imidazolecarboxamide (R04559, EC 4.3.2.2). Catalysed by adenylosuccinate lyase: purB (MMB17_01050).
  1-(5'-Phosphoribosyl)-5-amino-4-imidazolecarboxamide <=> 1-(5'-Phosphoribosyl)-5-formamido-4-imidazolecarboxamide. 10-Formyltetrahydrofolate + 1-(5'-Phosphoribosyl)-5-amino-4-imidazolecarboxamide <=> Tetrahydrofolate + 1-(5'-Phosphoribosyl)-5-formamido-4-imidazolecarboxamide (R04560, EC 2.1.2.3). Catalysed by phosphoribosylaminoimidazolecarboxamide formyltransferase / IMP cyclohydrolase: purH.
  (2S,3S)-3-Hydroxy-2-methylbutanoyl-CoA <=> 2-Methylacetoacetyl-CoA. (2S,3S)-3-Hydroxy-2-methylbutanoyl-CoA + NAD+ <=> 2-Methylacetoacetyl-CoA + NADH + H+ (R04203, EC 1.1.1.35). Catalysed by 3-hydroxyacyl-CoA dehydrogenase / enoyl-CoA hydratase / 3-hydroxybutyryl-CoA epimerase: MMB17_11660.
  (2S,3S)-3-Hydroxy-2-methylbutanoyl-CoA <=> 2-Methylbut-2-enoyl-CoA. (2S,3S)-3-Hydroxy-2-methylbutanoyl-CoA <=> 2-Methylbut-2-enoyl-CoA + H2O (R04204, EC 4.2.1.17). Catalysed by 3-hydroxyacyl-CoA dehydrogenase / enoyl-CoA hydratase / 3-hydroxybutyryl-CoA epimerase: MMB17_11660.
  2-Octaprenyl-6-methoxy-1,4-benzoquinone <=> 2-Octaprenyl-3-methyl-6-methoxy-1,4-benzoquinone. 2-Octaprenyl-6-methoxy-1,4-benzoquinone + S-Adenosyl-L-methionine <=> 2-Octaprenyl-3-methyl-6-methoxy-1,4-benzoquinone + S-Adenosyl-L-homocysteine (R04990). Catalysed by demethylmenaquinone methyltransferase / 2-methoxy-6-polyprenyl-1,4-benzoquinol methylase: ubiE.
  Ethanol <=> Acetaldehyde. Ethanol + 2 Ferricytochrome c <=> 2 Ferrocytochrome c + Acetaldehyde + 2 H+ (R05198, EC 1.1.2.8). Catalysed by alcohol dehydrogenase (cytochrome c): MMB17_00795.
  2-Octaprenyl-3-methyl-5-hydroxy-6-methoxy-1,4-benzoquinone <=> Ubiquinone-8. 2-Octaprenyl-3-methyl-5-hydroxy-6-methoxy-1,4-benzoquinone + S-Adenosyl-L-methionine <=> Ubiquinone-8 + S-Adenosyl-L-homocysteine (R05614, EC 2.1.1.64). Catalysed by 2-polyprenyl-6-hydroxyphenyl methylase / 3-demethylubiquinone-9 3-methyltransferase: ubiG.
  Chlorophyllide <=> Protochlorophyllide. Chlorophyllide + Oxidized ferredoxin + 2 ADP + 2 Orthophosphate <=> Protochlorophyllide + Reduced ferredoxin + 2 ATP + 2 H2O (R06282, EC 1.3.7.7). Catalysed by light-independent protochlorophyllide reductase subunit L: bchL (MMB17_13870); light-independent protochlorophyllide reductase subunit N: MMB17_13855; light-independent protochlorophyllide reductase subunit B: MMB17_13860.
  Chlorophyllide <=> Chlorophyll a. Chlorophyllide + Phytyl diphosphate <=> Chlorophyll a + Diphosphate (R06284, EC 2.5.1.62). Catalysed by chlorophyll/bacteriochlorophyll a synthase: chlG (MMB17_13835).
  Chlorophyllide b <=> Chlorophyll b. Chlorophyllide b + Phytyl diphosphate <=> Chlorophyll b + Diphosphate (R09067, EC 2.5.1.62). Catalysed by chlorophyll/bacteriochlorophyll a synthase: chlG.
  Chlorophyllide <=> 3-Vinylbacteriochlorophyllide a. Chlorophyllide + 2 Reduced ferredoxin + ATP + H2O + 2 H+ <=> 3-Vinylbacteriochlorophyllide a + 2 Oxidized ferredoxin + ADP + Orthophosphate (R09053, EC 1.3.7.15). Catalysed by 3,8-divinyl chlorophyllide a/chlorophyllide a reductase subunit X: MMB17_23885; 3,8-divinyl chlorophyllide a/chlorophyllide a reductase subunit Y: bchY (MMB17_23880); 3,8-divinyl chlorophyllide a/chlorophyllide a reductase subunit Z: bchZ (MMB17_23875).
  3-Vinylbacteriochlorophyllide a <=> 3-Hydroxyethylbacteriochlorophyllide a. 3-Vinylbacteriochlorophyllide a + H2O <=> 3-Hydroxyethylbacteriochlorophyllide a (R09054, EC 4.2.1.165). Catalysed by 3-vinyl bacteriochlorophyllide hydratase: bchF (MMB17_13850).
  3-Hydroxyethylbacteriochlorophyllide a <=> Bacteriochlorophyllide a. 3-Hydroxyethylbacteriochlorophyllide a + NAD+ <=> Bacteriochlorophyllide a + NADH + H+ (R09055, EC 1.1.1.396). Catalysed by bacteriochlorophyllide a dehydrogenase: bchC (MMB17_23890).
  Bacteriochlorophyllide a <=> Geranylgeranyl bacteriochlorophyllide a. Geranylgeranyl diphosphate + Bacteriochlorophyllide a <=> Geranylgeranyl bacteriochlorophyllide a + Diphosphate (R11514, EC 2.5.1.133). Catalysed by chlorophyll/bacteriochlorophyll a synthase: chlG.
  Chlorophyllide <=> 3-Hydroxyethylchlorophyllide a. Chlorophyllide + H2O <=> 3-Hydroxyethylchlorophyllide a (R09059, EC 4.2.1.165). Catalysed by 3-vinyl bacteriochlorophyllide hydratase: bchF.
  3-Hydroxyethylchlorophyllide a <=> 3-Hydroxyethylbacteriochlorophyllide a. 3-Hydroxyethylchlorophyllide a + 2 Reduced ferredoxin + ATP + H2O + 2 H+ <=> 3-Hydroxyethylbacteriochlorophyllide a + 2 Oxidized ferredoxin + ADP + Orthophosphate (R09060, EC 1.3.7.15). Catalysed by 3,8-divinyl chlorophyllide a/chlorophyllide a reductase subunit X: MMB17_23885; 3,8-divinyl chlorophyllide a/chlorophyllide a reductase subunit Y: bchY; 3,8-divinyl chlorophyllide a/chlorophyllide a reductase subunit Z: bchZ.
  Diplopterol <=> Squalene. Squalene + H2O <=> Diplopterol (R07323, EC 4.2.1.129). Catalysed by squalene-hopene/tetraprenyl-beta-curcumene cyclase: shc (MMB17_13750).
  Ethanol <=> Acetaldehyde. Ethanol + 2 Ferricytochrome cL <=> Acetaldehyde + 2 Ferrocytochrome cL + 2 H+ (R09127, EC 1.1.2.7). Catalysed by methanol dehydrogenase (cytochrome c) subunit 1: MMB17_19830; methanol dehydrogenase (cytochrome c) subunit 2: MMB17_19845.
  dTDP-6-deoxy-beta-L-talose <=> dTDP-L-rhamnose (R10279, EC 5.1.3.25). Catalysed by dTDP-L-rhamnose 4-epimerase: MMB17_00075.
  meso-2,3-Butanediol <=> (R)-Acetoin. meso-2,3-Butanediol + NAD+ <=> (R)-Acetoin + NADH + H+ (R10505, EC 1.1.1.-). Catalysed by meso-butanediol dehydrogenase / (S,S)-butanediol dehydrogenase / diacetyl reductase: MMB17_18770.
  Bacteriochlorophyll a <=> Geranylgeranyl bacteriochlorophyllide a. Bacteriochlorophyll a + 3 NADP+ <=> Geranylgeranyl bacteriochlorophyllide a + 3 NADPH + 3 H+ (R11226, EC 1.3.1.111). Catalysed by geranylgeranyl diphosphate/geranylgeranyl-bacteriochlorophyllide a reductase: MMB17_13825.
  UDP-glucose <=> D-Glucose 1-phosphate. UTP + D-Glucose 1-phosphate <=> Diphosphate + UDP-glucose (R00289, EC 2.7.7.9). Catalysed by UTP--glucose-1-phosphate uridylyltransferase: galU (MMB17_10830).
  UDP-glucose <=> Amylose. UDP-glucose + Amylose <=> UDP + Amylose (R00292, EC 2.4.1.11). Catalysed by glycogen synthase: MMB17_14780.
  Sucrose <=> D-Fructose. Sucrose + H2O <=> D-Fructose + D-Glucose (R00801, EC 3.2.1.20). Catalysed by alpha-glucosidase: MMB17_15845.
  UDP-glucose <=> alpha,alpha'-Trehalose 6-phosphate. UDP-glucose + alpha-D-Glucose 6-phosphate <=> UDP + alpha,alpha'-Trehalose 6-phosphate (R02737, EC 2.4.1.15). Catalysed by trehalose 6-phosphate synthase: otsA (MMB17_01720).
  alpha,alpha'-Trehalose 6-phosphate <=> alpha,alpha-Trehalose. alpha,alpha'-Trehalose 6-phosphate + H2O <=> alpha,alpha-Trehalose + Orthophosphate (R02778, EC 3.1.3.12). Catalysed by trehalose 6-phosphate phosphatase: otsB (MMB17_17875).
  Prephytoene diphosphate <=> all-trans-Phytoene + Diphosphate (R07270, EC 2.5.1.32). Catalysed by 15-cis-phytoene synthase: MMB17_13940, MMB17_21840.
  Enzyme N6-(dihydrolipoyl)lysine + NAD+ <=> Enzyme N6-(lipoyl)lysine + NADH + H+ (R07618, EC 1.8.1.4). Catalysed by dihydrolipoyl dehydrogenase: MMB17_00260, lpdA.

## Other genes on the map
  ppdK (MMB17_15335): pyruvate, phosphate dikinase [K01006; EC 2.7.9.1]
  plsX (MMB17_07095): phosphate acyltransferase PlsX [K03621; EC 2.3.1.274]
  MMB17_19570: lysine N(6)-hydroxylase/L-ornithine N(5)-oxygenase family protein [K10531; EC 1.14.13.195, 1.14.13.196]

## Modules complete in this genome
  Valine/isoleucine biosynthesis, pyruvate => valine / 2-oxobutanoate => isoleucine (M00019)
  Cysteine biosynthesis, serine => cysteine (M00021)
  Shikimate pathway, phosphoenolpyruvate + erythrose-4P => chorismate (M00022)
  Tryptophan biosynthesis, chorismate => tryptophan (M00023)
  Histidine biosynthesis, PRPP => histidine (M00026)
  Threonine biosynthesis, aspartate => homoserine => threonine (M00018)
  Lycopene biosynthesis, geranylgeranyl-PP => lycopene (M00097)
  Leucine biosynthesis, 2-oxoisovalerate => 2-oxoisocaproate (M00432)
  dTDP-L-Rha biosynthesis, Glc-1P => dTDP-L-Rha (M00793)
  Spirilloxanthin biosynthesis, bacteria, lycopene => spirilloxanthin (M01039)

## Related pathways
  Glycolysis / Gluconeogenesis; Citrate cycle (TCA cycle); Pentose phosphate pathway; Ascorbate and aldarate metabolism; Ubiquinone and other terpenoid-quinone biosynthesis; Arginine biosynthesis; Purine metabolism; Alanine, aspartate and glutamate metabolism; Glycine, serine and threonine metabolism; Monobactam biosynthesis; Cysteine and methionine metabolism; Valine, leucine and isoleucine degradation; Valine, leucine and isoleucine biosynthesis; Lysine biosynthesis; Carbapenem biosynthesis; Histidine metabolism; Tryptophan metabolism; Phenylalanine, tyrosine and tryptophan biosynthesis; Novobiocin biosynthesis; Phenazine biosynthesis; Cyanoamino acid metabolism; Starch and sucrose metabolism; Streptomycin biosynthesis; Polyketide sugar unit biosynthesis; Acarbose and validamycin biosynthesis; Glycerophospholipid metabolism; Glyoxylate and dicarboxylate metabolism; Butanoate metabolism; Riboflavin metabolism; Pantothenate and CoA biosynthesis; Porphyrin metabolism; Terpenoid backbone biosynthesis; Carotenoid biosynthesis; Sesquiterpenoid and triterpenoid biosynthesis; Biosynthesis of various plant secondary metabolites
